glucose degradation (oxidative) in an organism or community that the file does not name
Subsystem of ecoli_k12_genome (kshitijtandon/fisabio-gapseq-workshop), a genome-scale metabolic model of an organism or community that the file does not name. It holds 10 reactions and 2 genes.

reaction | equation | compartment | EC | gene rule | PMID
rxn01474_c0: 6-Phospho-2-dehydro-D-gluconate:NAD+ 2-oxidoreductase | NADH + 6-Phospho-2-dehydro-D-gluconate => NAD + 6-Phospho-D-gluconate | cytosol | 1.1.1.43 | NP_418009.2 | -
rxn01475_c0: 6-phospho-D-gluconate:NADP+ 2-oxidoreductase | NADPH + 6-Phospho-2-dehydro-D-gluconate => NADP + 6-Phospho-D-gluconate | cytosol | 1.1.1.43 | NP_418009.2 | -
rxn01829_c0: L-Arabinono-1,5-lactone lactonohydrolase | H2O + L-Arabinono-1,5-lactone => H+ + L-Arabinonate | cytosol | 3.1.1.17 | - | -
rxn02100_c0: L-Gulono-1,4-lactone lactonohydrolase | H2O + L-Gulonolactone <=> H+ + Gulonate | cytosol | 3.1.1.17 | - | -
rxn02663_c0: epsilon-Caprolactone lactonohydrolase | H2O + 2-Oxepanone => H+ + 6-Hydroxyhexanoate | cytosol | 3.1.1.17 | - | -
rxn03275_c0: L-Dehydroascorbate lactonohydrolase | H2O + Dehydroascorbate => 2,3-Dioxo-L-gulonate | cytosol | 3.1.1.17 | - | -
rxn07122_c0: D-glucose:ubiquinone oxidoreductase | D-Glucose + Q => Gluconolactone + QH2 | cytosol | 1.1.5.2 | NP_414666.1 | -
rxn01107_c0: D-Glucono-1,5-lactone lactonohydrolase | H2O + Gluconolactone => H+ + GLCN | cytosol | 3.1.1.17 | - | -
rxn15632_c0: D-glucose:ubiquinone oxidoreductase | beta-D-Glucose + Q => Gluconolactone + QH2 | cytosol | 1.1.5.2 | NP_414666.1 | -
rxn15633_c0: D-glucose:ubiquinone oxidoreductase | Q + ALPHA-D-GLUCOSE => Gluconolactone + QH2 | cytosol | 1.1.5.2 | NP_414666.1 | -

Genes: NP_418009.2, NP_414666.1